Amino sugar and nucleotide sugar metabolism in Eubacterium sp. CAG:38
Subsystem of 1262889.0 (lanl/friendlyNets), a genome-scale metabolic model of Eubacterium sp. CAG:38. It holds 11 reactions and 10 genes.
The model file names no subsystems; reactions are grouped by the subsystem or pathway that their identifiers have in BiGG, VMH, KEGG or MetaCyc, so a group may be only a fragment of its pathway.

- CDP-glucose → CDP-4-dehydro-6-deoxy-D-glucose + H2O in the cytosol. CDPglucose 4,6-hydro-lyase (EC 4.2.1.45), encoded by CDE36164.1.
- Neu5Ac + CTP → CMP-N-acetylneuraminate + PPi + H+ in the cytosol. CTP:N-acetylneuraminate cytidylyltransferase (EC 2.7.7.43), encoded by CDE36453.1.
- NADP + UDP-MurNAc ⇌ UDP-N-acetylglucosamine enolpyruvate + NADPH + H+ in the cytosol. UDP-N-acetylmuramate:NADP+ oxidoreductase (EC 1.1.1.158, 1.3.1.98), encoded by CDE35246.1.
- D-Glucosamine1-phosphate + Acetyl-CoA → N-Acetyl-D-glucosamine1-phosphate + CoA + H+ in the cytosol. Acetyl-CoA:D-glucosamine-1-phosphate N-acetyltransferase (EC 2.3.1.157), encoded by CDE35388.1.
- UTP + N-Acetyl-D-glucosamine1-phosphate → PPi + UDP-N-acetylglucosamine in the cytosol. UTP:N-acetyl-alpha-D-glucosamine-1-phosphate uridylyltransferase (EC 2.7.7.23), encoded by CDE35388.1.
- H2O + UDP-N-acetylglucosamine → N-Acetyl-D-mannosamine + UDP in the cytosol. UDP-N-acetyl-D-glucosamine 2-epimerase (EC 3.2.1.183, 5.1.3.14), encoded by CDE36956.1.
- UDP-N-acetylglucosamine ⇌ UDP-N-acetyl-D-mannosamine in the cytosol. UDP-N-acetyl-D-glucosamine 2-epimerase (EC 5.1.3.14), encoded by CDE36956.1.
- UDP-N-acetyl-D-mannosamine + H2O + 2 NAD ⇌ UDP-N-acetyl-D-mannosaminouronate + 2 NADH + 3 H+ in the cytosol. UDP-N-acetyl-D-mannosamine:NAD+ 1-oxidoreductase (EC 1.1.1.-, 1.1.1.336), encoded by CDE36954.1.
- UDP-N-acetylglucosamine + Phosphoenolpyruvate → Phosphate + UDP-N-acetylglucosamine enolpyruvate in the cytosol. Phosphoenolpyruvate:UDP-N-acetyl-D-glucosamine 1-carboxyvinyl-transferase (EC 2.5.1.7), encoded by CDE35520.1 or CDE36834.1.
- UDP-N-acetylglucosamine → UDP-N-acetyl-D-galactosamine in the cytosol. UDP-N-acetyl-D-glucosamine 4-epimerase (EC 5.1.3.2, 5.1.3.7), no gene assigned.
- D-Glucosamine1-phosphate ⇌ D-Glucosamine phosphate in the cytosol. D-Glucosamine 1-phosphate 1,6-phosphomutase (EC 5.4.2.10), encoded by CDE35688.1 or CDE36180.1.

Genes: CDE36164.1, CDE36453.1, CDE36956.1, CDE36954.1, CDE35246.1, CDE35520.1, CDE36834.1, CDE35388.1, CDE35688.1, CDE36180.1